Penicillin and cephalosporin biosynthesis in Bacillus halodurans (strain ATCC BAA-125 / DSM 18197 / FERM 7344 / JCM 9153 / C-125)
Subsystem of Path2Models BMID000000140365, a genome-scale metabolic model of Bacillus halodurans (strain ATCC BAA-125 / DSM 18197 / FERM 7344 / JCM 9153 / C-125). It holds 2 reactions and 2 genes.
The model assigns no subsystems; reactions are grouped by the KEGG pathway of their KEGG reaction, so a group may be only a fragment of its pathway. Arrows are two-way because the pipeline did not curate directions.

1. Cephalosporin-C acetylhdrolase, EC 3.1.1.41
   H(+) + deacetylcephalosporin C(1-) + acetate <-> cephalosporin C(1-) + H2O  (intracellular)
   Genes: MetaCyc_GJC5_3425_MONOMER
   KEGG R03062

2. (7R)-7-(4-carboxybutanamido)cephalosporanate amidohydrolase, EC 3.5.1.93
   H2O + (7R)-7-(4-carboxylatobutanamido)cephalosporanate <-> glutarate(2-) + (7R)-7-aminocephalosporanate  (intracellular)
   Genes: MetaCyc_GJC5_925_MONOMER
   KEGG R07402